Synthesis and degradation of ketone bodies in Polynucleobacter necessarius subsp. asymbioticus (strain DSM 18221 / CIP 109841 / QLW-P1DMWA-1)
Subsystem of Path2Models BMID000000140224, a genome-scale metabolic model of Polynucleobacter necessarius subsp. asymbioticus (strain DSM 18221 / CIP 109841 / QLW-P1DMWA-1). It holds 4 reactions and 6 genes.
The model assigns no subsystems; reactions are grouped by the KEGG pathway of their KEGG reaction, so a group may be only a fragment of its pathway. Arrows are two-way because the pipeline did not curate directions.

- (R)-3-hydroxybutanoate + NAD(+) <-> H(+) + NADH(2-) + acetoacetate in the intracellular. (R)-3-Hydroxybutanoate:NAD+ oxidoreductase (EC 1.1.1.30), encoded by PNUC_RS07260. KEGG R01361.
- acetoacetate + acetyl-CoA(4-) <-> (3S)-3-hydroxy-3-methylglutaryl-CoA(5-) in the intracellular. (S)-3-hydroxy-3-methylglutaryl-CoA acetoacetate-lyase (acetyl-CoA-forming) (EC 4.1.3.4), encoded by PNUC_RS04540. KEGG R01360.
- acetoacetate + succinyl-CoA(5-) <-> acetoacetyl-CoA(4-) + succinate(2-) in the intracellular. succinyl-CoA:acetoacetate CoA-transferase (EC 2.8.3.5), encoded by PNUC_RS04290 or PNUC_RS04295. KEGG R00410.
- CoA + acetoacetyl-CoA(4-) <-> 2 acetyl-CoA(4-) in the intracellular. Acetyl-CoA:acetyl-CoA C-acetyltransferase (EC 2.3.1.16, 2.3.1.9), encoded by PNUC_RS04825 or PNUC_RS07850. KEGG R00238.